# Nitrogen cycle - Vigna radiata (mung bean)
KEGG pathway vra01310
Organism: Vigna radiata (mung bean) (Eukaryotes > Plants > Eudicots > Pea family)
Genes are placed on KEGG's reference pathway by orthology. The organism may not use every step.
Class: Pathway map

[Assimilatory nitrate reduction, nitrate => ammonia (module M00531, complete in this genome)]
1. Nitrate => Nitrite. Nitrite + NAD+ + H2O <=> Nitrate + NADH + H+ (R00794, EC 1.7.1.1, 1.7.1.2). Catalysed by nitrate reductase (NAD(P)H): 106761747, 106764856. Alternatively: Nitrite + NADP+ + H2O <=> Nitrate + NADPH + H+ (R00796, EC 1.7.1.2, 1.7.1.3). Catalysed by nitrate reductase (NAD(P)H): 106761747, 106764856.
2. Nitrite => Ammonia. Ammonia + 2 H2O + 6 Oxidized ferredoxin <=> Nitrite + 6 Reduced ferredoxin + 6 H+ (R00790, EC 1.7.7.1). Catalysed by ferredoxin-nitrite reductase: 106769212.

[Modules complete in this genome]
- Assimilatory nitrate reduction, nitrate => ammonia (M00531)
